One subsystem of Parabacteroides distasonis ATCC 8503 (maitevs/proyecto_redes), a genome-scale metabolic model of Parabacteroides distasonis ATCC 8503: 13 reactions and 8 genes.
The model file names no subsystems; reactions are grouped by the subsystem or pathway that their identifiers have in BiGG, VMH, KEGG or MetaCyc, so a group may be only a fragment of its pathway.

- D-lactate + Ubiquinone-8 -> Pyruvate + Ubiquinol-8 in the cytosol. D-lactate dehydrogenase, encoded by 435591_18_peg_1089.
- H2O + Pyruvate + Ubiquinone-8 -> Acetate + CO2 + Ubiquinol-8 in the cytosol. Pyruvate oxidase, encoded by 435591_18_peg_1010.
- H+ + NADH + Ubiquinone-8 -> NAD+ + Ubiquinol-8 in the cytosol. NADH dehydrogenase (ubiquinone-8 ), encoded by 435591_18_peg_50.
- 2-Demethylmenaquinone 8 + H+ + NADH -> 2-Demethylmenaquinol 8 + NAD+ in the cytosol. NADH dehydrogenase (demethylmenaquinone-8 & 0 protons), encoded by 435591_18_peg_50.
- FADH2 + Ubiquinone-8 <-> FAD + Ubiquinol-8 + H+ in the cytosol. Succinate dehyrdogenase, encoded by 435591_18_peg_3256 and 435591_18_peg_3257.
- 2-Demethylmenaquinone 8 + Hydrogen -> 2-Demethylmenaquinol 8 in the cytosol. Hydrogenase (Demethylmenaquinone-8: 2 protons) (EC 1.18.99.1), encoded by 435591_18_peg_1847 and 435591_18_peg_1846.
- 2 H+ [cytosol] + 0.5 O2 [cytosol] + Ubiquinol-8 [cytosol] -> H2O [cytosol] + 2 H+ [periplasm] + Ubiquinone-8 [cytosol]. Cytochrome oxidase bd (ubiquinol-8: 2 protons), periplasmatic, no gene assigned.
- Hydrogen [cytosol] + 2 H+ [cytosol] + Ubiquinone-8 [cytosol] -> 2 H+ [periplasm] + Ubiquinol-8 [cytosol]. Hydrogenase (ubiquinone-8: 2 protons), periplasmatic, no gene assigned.
- H+ + Menaquinone 8 + NADH -> Menaquinol 8 + NAD+ in the cytosol. NADH dehydrogenase (menaquinone-8 & 0 protons), encoded by 435591_18_peg_50.
- 2 H+ [cytosol] + Menaquinol 8 [cytosol] + 0.5 O2 [cytosol] -> H2O [cytosol] + 2 H+ [periplasm] + Menaquinone 8 [cytosol]. Cytochrome oxidase bd (menaquinol-8: 2 protons), periplasmatic, no gene assigned.
- Hydrogen [cytosol] + 2 H+ [cytosol] + Menaquinone 8 [cytosol] -> 2 H+ [periplasm] + Menaquinol 8 [cytosol]. Hydrogenase (menaquinone8: 2 protons), periplasmatic, no gene assigned.
- Ubiquinone-8 + Succinate -> Fumarate + Ubiquinol-8 in the cytosol. Succinate dehydrogenase (irreversible), encoded by 435591_13_3170_25_32_peg.
- Fumarate + Ubiquinol-8 -> Ubiquinone-8 + Succinate in the cytosol. Fumarate reductase, no gene assigned.

Subsystem: Oxidative Phosphorylation